iVnat (biosustain/iVnat): Phenylpropanoid biosynthesis
Organism: an organism or community that the file does not name
4 reactions and 2 genes.
The model file names no subsystems; reactions are grouped by the subsystem or pathway that their identifiers have in BiGG, VMH, KEGG or MetaCyc, so a group may be only a fragment of its pathway.

1. sinapoyl aldehyde:NAD oxidoreductase (rxn05142_c0), EC 1.2.1.68
   Sinapaldehyde + H2O + NAD <=> NADH + Sinapate + 2 H plus  (cytosol_0)
   Genes: PN96_RS09855 or PN96_RS09855_CDS_1

2. sinapoyl aldehyde:NADP oxidoreductase (rxn05143_c0), EC 1.2.1.68
   Sinapaldehyde + H2O + NADP <=> Sinapate + 2 H plus + NADPH  (cytosol_0)
   Genes: PN96_RS09855 or PN96_RS09855_CDS_1

3. Coniferyl aldehyde:NAD oxidoreductase (rxn03970_c0), EC 1.2.1.68
   H2O + Ferulaldehyde + NAD <=> NADH + 2 H plus + Ferulate  (cytosol_0)
   Genes: PN96_RS09855_CDS_1 or PN96_RS09855

4. Coniferyl aldehyde:NADP oxidoreductase (rxn03971_c0), EC 1.2.1.68
   H2O + NADP + Ferulaldehyde <=> 2 H plus + Ferulate + NADPH  (cytosol_0)
   Genes: PN96_RS09855_CDS_1 or PN96_RS09855

Genes: PN96_RS09855, PN96_RS09855_CDS_1